Xenobiotic tolerance in an organism or community that the file does not name
Subsystem of SRR9220187.asm1 (Gibbons-Lab/2021_microbiome_course_data), a genome-scale metabolic model of an organism or community that the file does not name. It holds 10 reactions and 3 genes.
The model file names no subsystems; reactions are grouped by the subsystem or pathway that their identifiers have in BiGG, VMH, KEGG or MetaCyc, so a group may be only a fragment of its pathway.

reaction | equation | compartment | EC | gene rule | PMID
TNTR1: TNT nitroreductase 4 Hydroxylamino 2 6 dinitrotoluene | H+ + 2 NADPH + 2 4 6 Trinitrotoluene → 4 Hydroxylamino 2 6 dinitrotoluene + H2O + 2 NADP+ | cytosol | - | k141_181_28 or k141_52_59 | -
TNTHAC1: 2 4 6 dinitrotoluene meisenheimer dihydrideTNT derived hydroxylamines condensation | 4 Hydroxylamino 2 6 dinitrotoluene + 2 4 6 trinitrotoluene Meisenheimer dihydride complex → N N bis 3 5 dinitrotolyl amine + H2O + Nitrite | cytosol | - | none (spontaneous) | -
DNTAep: N N bis 3 5 dinitrotolyl  amine extrusion pump | N N bis 3 5 dinitrotolyl amine [cytosol] + H+ [periplasm] → N N bis 3 5 dinitrotolyl amine [extracellular space] + H+ [cytosol] | several | - | - | -
TNTR1x: TNT nitroreductase 4 Hydroxylamino 2 6 dinitrotoluene | H+ + 2 NADH + 2 4 6 Trinitrotoluene → 4 Hydroxylamino 2 6 dinitrotoluene + H2O + 2 NAD+ | cytosol | - | k141_177_3 or k141_181_28 | -
TNTR2: TNT nitroreductase 2 Hydroxylamino 4 6 dinitrotoluene | H+ + 2 NADPH + 2 4 6 Trinitrotoluene → 2 Hydroxylamino 4 6 dinitrotoluene + H2O + 2 NADP+ | cytosol | - | k141_181_28 | -
TNTHAC2: 2 4 6 dinitrotoluene meisenheimer dihydrideTNT derived hydroxylamines condensation | 2 Hydroxylamino 4 6 dinitrotoluene + 2 4 6 trinitrotoluene Meisenheimer dihydride complex → N 2 methyl 3 5 dinitrophenyl 4 methyl 3 5 dinitroaniline + H2O + Nitrite | cytosol | - | none (spontaneous) | -
MDNTHAep: N  2 methyl 3 5 dinitrophenyl  4 methyl 3 5 dinitroaniline extrusion pump | N 2 methyl 3 5 dinitrophenyl 4 methyl 3 5 dinitroaniline [cytosol] + H+ [periplasm] → N 2 methyl 3 5 dinitrophenyl 4 methyl 3 5 dinitroaniline [extracellular space] + H+ [cytosol] | several | - | - | -
TNTR2x: TNT nitroreductase 2 Hydroxylamino 4 6 dinitrotoluene | H+ + 2 NADH + 2 4 6 Trinitrotoluene → 2 Hydroxylamino 4 6 dinitrotoluene + H2O + 2 NAD+ | cytosol | - | k141_181_28 | -
TNTR3: TNT nitroreductase Meisenheimer monohydride complex forming | H+ + NADPH + 2 2 4 6 Trinitrotoluene → NADP+ + 2 2 4 6 Trinitrotoluene Meisenheimer monohydride complex | cytosol | - | k141_181_28 | -
TNTR4: TNT nitroreductase Meisenheimer dihydride complex forming | H+ + NADPH + 2 2 4 6 Trinitrotoluene Meisenheimer monohydride complex → NADP+ + 2 2 4 6 trinitrotoluene Meisenheimer dihydride complex | cytosol | - | k141_181_28 | -